A KEGG organism pathway
Organism: Streptomyces griseoviridis (Prokaryotes > Bacteria > Actinomycetota > Streptomyces) (part 2 of 10)
The steps and any description are KEGG's general ones. This genome's genes are matched to them by orthology.

Reaction sequence 8
5. N-(5'-Phospho-D-1'-ribulosylformimino)-5-amino-1-(5''-phospho-D-ribosyl)-4-imidazolecarboxamide <=> D-erythro-1-(Imidazol-4-yl)glycerol 3-phosphate. N-(5'-Phospho-D-1'-ribulosylformimino)-5-amino-1-(5''-phospho-D-ribosyl)-4-imidazolecarboxamide + L-Glutamine <=> D-erythro-1-(Imidazol-4-yl)glycerol 3-phosphate + 1-(5'-Phosphoribosyl)-5-amino-4-imidazolecarboxamide + L-Glutamate (R04558, EC 4.3.2.10). Catalysed by imidazole glycerol-phosphate synthase subunit HisF: hisF (ELQ87_29075); imidazole glycerol-phosphate synthase subunit HisH: hisH (ELQ87_29060).
6. D-erythro-1-(Imidazol-4-yl)glycerol 3-phosphate <=> 3-(Imidazol-4-yl)-2-oxopropyl phosphate. D-erythro-1-(Imidazol-4-yl)glycerol 3-phosphate <=> 3-(Imidazol-4-yl)-2-oxopropyl phosphate + H2O (R03457, EC 4.2.1.19). Catalysed by imidazoleglycerol-phosphate dehydratase: hisB (ELQ87_29055).
7. 3-(Imidazol-4-yl)-2-oxopropyl phosphate <=> L-Histidinol phosphate. L-Histidinol phosphate + 2-Oxoglutarate <=> 3-(Imidazol-4-yl)-2-oxopropyl phosphate + L-Glutamate (R03243, EC 2.6.1.9). Catalysed by histidinol-phosphate aminotransferase: hisC (ELQ87_19570), ELQ87_29050, ELQ87_30260.
8. L-Histidinol phosphate <=> L-Histidinol. L-Histidinol phosphate + H2O <=> L-Histidinol + Orthophosphate (R03013, EC 3.1.3.15). Catalysed by histidinol-phosphatase: hisN (ELQ87_13345).
9. L-Histidinol <=> L-Histidinal. L-Histidinol + NAD+ <=> L-Histidinal + NADH + H+ (R03012, EC 1.1.1.23). Catalysed by histidinol dehydrogenase: hisD (ELQ87_29045).
10. L-Histidinal <=> L-Histidine. L-Histidinal + H2O + NAD+ <=> L-Histidine + NADH + H+ (R01163, EC 1.1.1.23). Catalysed by histidinol dehydrogenase: hisD.

Reaction sequence 9
1. L-Aspartate <=> 4-Phospho-L-aspartate. ATP + L-Aspartate <=> ADP + 4-Phospho-L-aspartate (R00480, EC 2.7.2.4). Catalysed by aspartate kinase: ELQ87_17985.
2. 4-Phospho-L-aspartate <=> L-Aspartate 4-semialdehyde. L-Aspartate 4-semialdehyde + Orthophosphate + NADP+ <=> 4-Phospho-L-aspartate + NADPH + H+ (R02291, EC 1.2.1.11). Catalysed by aspartate-semialdehyde dehydrogenase: ELQ87_17980, ELQ87_26045.
3. L-Aspartate 4-semialdehyde <=> (2S,4S)-4-Hydroxy-2,3,4,5-tetrahydrodipicolinate. L-Aspartate 4-semialdehyde + Pyruvate <=> (2S,4S)-4-Hydroxy-2,3,4,5-tetrahydrodipicolinate + H2O (R10147, EC 4.3.3.7). Catalysed by 4-hydroxy-tetrahydrodipicolinate synthase: dapA (ELQ87_11070), ELQ87_26740, dapA (ELQ87_29335), ELQ87_30085.
4. (2S,4S)-4-Hydroxy-2,3,4,5-tetrahydrodipicolinate <=> 2,3,4,5-Tetrahydrodipicolinate. 2,3,4,5-Tetrahydrodipicolinate + NAD+ + H2O <=> (2S,4S)-4-Hydroxy-2,3,4,5-tetrahydrodipicolinate + NADH + H+ (R04198, EC 1.17.1.8). Catalysed by 4-hydroxy-tetrahydrodipicolinate reductase: ELQ87_11090. Alternatively: 2,3,4,5-Tetrahydrodipicolinate + NADP+ + H2O <=> (2S,4S)-4-Hydroxy-2,3,4,5-tetrahydrodipicolinate + NADPH + H+ (R04199, EC 1.17.1.8). Catalysed by 4-hydroxy-tetrahydrodipicolinate reductase: ELQ87_11090.
5. 2,3,4,5-Tetrahydrodipicolinate <=> N-Succinyl-2-L-amino-6-oxoheptanedioate. Succinyl-CoA + 2,3,4,5-Tetrahydrodipicolinate + H2O <=> CoA + N-Succinyl-2-L-amino-6-oxoheptanedioate (R04365, EC 2.3.1.117). Catalysed by 2,3,4,5-tetrahydropyridine-2,6-dicarboxylate N-succinyltransferase: dapD (ELQ87_29930).
6. N-Succinyl-2-L-amino-6-oxoheptanedioate <=> N-Succinyl-LL-2,6-diaminoheptanedioate. N-Succinyl-LL-2,6-diaminoheptanedioate + 2-Oxoglutarate <=> N-Succinyl-2-L-amino-6-oxoheptanedioate + L-Glutamate (R04475, EC 2.6.1.17). Catalysed by acetylornithine/N-succinyldiaminopimelate aminotransferase: ELQ87_31860; N-succinyldiaminopimelate aminotransferase: dapC (ELQ87_18185).
7. N-Succinyl-LL-2,6-diaminoheptanedioate <=> LL-2,6-Diaminoheptanedioate. N-Succinyl-LL-2,6-diaminoheptanedioate + H2O <=> Succinate + LL-2,6-Diaminoheptanedioate (R02734, EC 3.5.1.18). Catalysed by succinyl-diaminopimelate desuccinylase: ELQ87_13740.
8. LL-2,6-Diaminoheptanedioate <=> meso-2,6-Diaminoheptanedioate (R02735, EC 5.1.1.7). Catalysed by diaminopimelate epimerase: ELQ87_10780.
9. meso-2,6-Diaminoheptanedioate <=> L-Lysine. meso-2,6-Diaminoheptanedioate <=> L-Lysine + CO2 (R00451, EC 4.1.1.20). Catalysed by diaminopimelate decarboxylase: ELQ87_00260, ELQ87_00660, ELQ87_07595, lysA (ELQ87_12870), lysA (ELQ87_18590), ELQ87_23120.

Reaction sequence 10
1. L-Glutamate <=> L-Glutamyl-tRNA(Glu). tRNA(Glu) + L-Glutamate + ATP <=> L-Glutamyl-tRNA(Glu) + Diphosphate + AMP (R05578, EC 6.1.1.17). Catalysed by glutamyl-tRNA synthetase: ELQ87_11860.
2. L-Glutamyl-tRNA(Glu) <=> (S)-4-Amino-5-oxopentanoate. L-Glutamyl-tRNA(Glu) + NADPH + H+ <=> (S)-4-Amino-5-oxopentanoate + tRNA(Glu) + NADP+ (R04109, EC 1.2.1.70). Catalysed by glutamyl-tRNA reductase: ELQ87_16890.
3. (S)-4-Amino-5-oxopentanoate <=> 5-Aminolevulinate. 5-Aminolevulinate <=> (S)-4-Amino-5-oxopentanoate (R02272, EC 5.4.3.8). Catalysed by glutamate-1-semialdehyde 2,1-aminomutase: ELQ87_01895, hemL (ELQ87_16750), ELQ87_38500.
4. 5-Aminolevulinate <=> Porphobilinogen. 2 5-Aminolevulinate <=> Porphobilinogen + 2 H2O (R00036, EC 4.2.1.24). Catalysed by porphobilinogen synthase: hemB (ELQ87_16875).
5. Porphobilinogen <=> Hydroxymethylbilane. 4 Porphobilinogen + H2O <=> Hydroxymethylbilane + 4 Ammonia (R00084, EC 2.5.1.61). Catalysed by hydroxymethylbilane synthase: hemC (ELQ87_09315), ELQ87_16885, hemC (ELQ87_37200).
6. Hydroxymethylbilane <=> Uroporphyrinogen III. Hydroxymethylbilane <=> Uroporphyrinogen III + H2O (R03165, EC 4.2.1.75). Catalysed by uroporphyrinogen-III synthase: ELQ87_23745.
7. Uroporphyrinogen III <=> Coproporphyrinogen III. Uroporphyrinogen III <=> Coproporphyrinogen III + 4 CO2 (R03197, EC 4.1.1.37). Catalysed by uroporphyrinogen decarboxylase: hemE (ELQ87_09050).
8. Coproporphyrinogen III <=> Protoporphyrinogen IX. Coproporphyrinogen III + 2 S-Adenosyl-L-methionine <=> Protoporphyrinogen IX + 2 CO2 + 2 L-Methionine + 2 5'-Deoxyadenosine (R06895, EC 1.3.98.3). Catalysed by oxygen-independent coproporphyrinogen III oxidase: ELQ87_37355.
9. Protoporphyrinogen IX <=> Protoporphyrin. Protoporphyrinogen IX + 3 Oxygen <=> Protoporphyrin + 3 Hydrogen peroxide (R03222, EC 1.3.3.4). Catalysed by protoporphyrinogen/coproporphyrinogen III oxidase: hemG (ELQ87_09025).
10. Protoporphyrin <=> Heme. Protoporphyrin + Fe2+ <=> Heme + 2 H+ (R00310, EC 4.98.1.1). Catalysed by protoporphyrin/coproporphyrin ferrochelatase: ELQ87_10460.

Reaction sequence 11
1. Cob(II)yrinate a,c diamide <=> Adenosyl cobyrinate a,c diamide. 2 ATP + 2 Cob(II)yrinate a,c diamide + [Reduced NADPH---hemoprotein reductase] <=> 2 Triphosphate + 2 Adenosyl cobyrinate a,c diamide + [Oxidized NADPH---hemoprotein reductase] (R12184, EC 2.5.1.17). Catalysed by cob(I)alamin adenosyltransferase: ELQ87_12750; cob(I)alamin adenosyltransferase: cobO (ELQ87_30305).
2. Adenosyl cobyrinate a,c diamide <=> Adenosyl cobyrinate hexaamide. Adenosyl cobyrinate a,c diamide + 4 L-Glutamine + 4 ATP + 4 H2O <=> Adenosyl cobyrinate hexaamide + 4 L-Glutamate + 4 Orthophosphate + 4 ADP (R05225, EC 6.3.5.10). Catalysed by adenosylcobyric acid synthase: ELQ87_30320.
3. Adenosyl cobyrinate hexaamide <=> Adenosyl cobinamide. ATP + Adenosyl cobyrinate hexaamide + (R)-1-Aminopropan-2-ol <=> ADP + Orthophosphate + Adenosyl cobinamide (R07302, EC 6.3.1.10). Catalysed by adenosylcobinamide-phosphate synthase: ELQ87_30325.
4. Adenosyl cobinamide <=> Adenosyl cobinamide phosphate. Adenosyl cobinamide + ATP <=> Adenosyl cobinamide phosphate + ADP (R05221, EC 2.7.1.156). Catalysed by adenosylcobinamide kinase / adenosylcobinamide-phosphate guanylyltransferase: ELQ87_28470. Alternatively: Adenosyl cobinamide + GTP <=> Adenosyl cobinamide phosphate + GDP (R06558, EC 2.7.1.156). Catalysed by adenosylcobinamide kinase / adenosylcobinamide-phosphate guanylyltransferase: ELQ87_28470.
* Alternative to steps 3-4: Adenosyl cobyrinate hexaamide <=> Adenosyl cobinamide phosphate. Adenosyl cobyrinate hexaamide + D-1-Aminopropan-2-ol O-phosphate + ATP <=> Adenosyl cobinamide phosphate + ADP + Orthophosphate (R06529, EC 6.3.1.10). Catalysed by adenosylcobinamide-phosphate synthase: ELQ87_30325.
5. Adenosyl cobinamide phosphate <=> Adenosine-GDP-cobinamide. Adenosyl cobinamide phosphate + GTP <=> Adenosine-GDP-cobinamide + Diphosphate (R05222, EC 2.7.7.62). Catalysed by adenosylcobinamide kinase / adenosylcobinamide-phosphate guanylyltransferase: ELQ87_28470.
6. New starting compound: Dimethylbenzimidazole <=> N1-(5-Phospho-alpha-D-ribosyl)-5,6-dimethylbenzimidazole. Nicotinate D-ribonucleotide + Dimethylbenzimidazole <=> Nicotinate + N1-(5-Phospho-alpha-D-ribosyl)-5,6-dimethylbenzimidazole + H+ (R04148, EC 2.4.2.21). Catalysed by nicotinate-nucleotide--dimethylbenzimidazole phosphoribosyltransferase: cobT (ELQ87_28460), cobT (ELQ87_31970).
7. N1-(5-Phospho-alpha-D-ribosyl)-5,6-dimethylbenzimidazole <=> alpha-Ribazole. N1-(5-Phospho-alpha-D-ribosyl)-5,6-dimethylbenzimidazole + H2O <=> alpha-Ribazole + Orthophosphate (R04594, EC 3.1.3.73). Catalysed by ribonuclease H / adenosylcobalamin/alpha-ribazole phosphatase: ELQ87_27845.
8. Adenosine-GDP-cobinamide + alpha-Ribazole <=> Cobamide coenzyme. Cobamide coenzyme + GMP <=> Adenosine-GDP-cobinamide + alpha-Ribazole (R05223, EC 2.7.8.26). Catalysed by adenosylcobinamide-GDP ribazoletransferase: ELQ87_28440.

Reaction sequence 12
1. Oxaloacetate <=> Phosphoenolpyruvate. GTP + Oxaloacetate <=> GDP + Phosphoenolpyruvate + CO2 (R00431, EC 4.1.1.32). Catalysed by phosphoenolpyruvate carboxykinase (GTP): ELQ87_14365. Alternatively: ITP + Oxaloacetate <=> IDP + Phosphoenolpyruvate + CO2 (R00726, EC 4.1.1.32). Catalysed by phosphoenolpyruvate carboxykinase (GTP): ELQ87_14365.
2. Phosphoenolpyruvate <=> 2-Phospho-D-glycerate. Reaction R00658 (ELQ87_01685, ELQ87_22985), as in step 9 of reaction sequence 7.
3. 2-Phospho-D-glycerate <=> 3-Phospho-D-glycerate. Reaction R01518 (ELQ87_20970), as in step 8 of reaction sequence 7.
4. 3-Phospho-D-glycerate <=> 3-Phospho-D-glyceroyl phosphate. Reaction R01512 (ELQ87_29785), as in step 7 of reaction sequence 7.
5. 3-Phospho-D-glyceroyl phosphate <=> D-Glyceraldehyde 3-phosphate. Reaction R01061 (gap, ELQ87_35945), as in step 6 of reaction sequence 7.
6. D-Glyceraldehyde 3-phosphate <=> Glycerone phosphate. Reaction R01015 (ELQ87_29790, ELQ87_37475), as in step 5 of reaction sequence 7.
7. Glycerone phosphate + D-Glyceraldehyde 3-phosphate <=> D-Fructose 1,6-bisphosphate. Reaction R01068 (ELQ87_18150, ELQ87_35800), as in step 4 of reaction sequence 7.
8. D-Fructose 1,6-bisphosphate <=> D-Fructose 6-phosphate. D-Fructose 1,6-bisphosphate + H2O <=> D-Fructose 6-phosphate + Orthophosphate (R00762, EC 3.1.3.11). Catalysed by fructose-1,6-bisphosphatase II: glpX (ELQ87_14095).

Reaction sequence 13
1. D-Glyceraldehyde 3-phosphate + Pyruvate <=> 1-Deoxy-D-xylulose 5-phosphate. Pyruvate + D-Glyceraldehyde 3-phosphate <=> 1-Deoxy-D-xylulose 5-phosphate + CO2 (R05636, EC 2.2.1.7). Catalysed by 1-deoxy-D-xylulose-5-phosphate synthase: dxs (ELQ87_05305), dxs (ELQ87_09135).
2. 1-Deoxy-D-xylulose 5-phosphate <=> 2-C-Methyl-D-erythritol 4-phosphate. 2-C-Methyl-D-erythritol 4-phosphate + NADP+ <=> 1-Deoxy-D-xylulose 5-phosphate + NADPH + H+ (R05688, EC 1.1.1.267). Catalysed by 1-deoxy-D-xylulose-5-phosphate reductoisomerase: ELQ87_11210.
3. 2-C-Methyl-D-erythritol 4-phosphate <=> 4-(Cytidine 5'-diphospho)-2-C-methyl-D-erythritol. 2-C-Methyl-D-erythritol 4-phosphate + CTP <=> 4-(Cytidine 5'-diphospho)-2-C-methyl-D-erythritol + Diphosphate (R05633, EC 2.7.7.60). Catalysed by 2-C-methyl-D-erythritol 4-phosphate cytidylyltransferase: ELQ87_21050.
4. 4-(Cytidine 5'-diphospho)-2-C-methyl-D-erythritol <=> 2-Phospho-4-(cytidine 5'-diphospho)-2-C-methyl-D-erythritol. 4-(Cytidine 5'-diphospho)-2-C-methyl-D-erythritol + ATP <=> 2-Phospho-4-(cytidine 5'-diphospho)-2-C-methyl-D-erythritol + ADP (R05634, EC 2.7.1.148). Catalysed by 4-diphosphocytidyl-2-C-methyl-D-erythritol kinase: ELQ87_22715.
5. 2-Phospho-4-(cytidine 5'-diphospho)-2-C-methyl-D-erythritol <=> 2-C-Methyl-D-erythritol 2,4-cyclodiphosphate. 2-Phospho-4-(cytidine 5'-diphospho)-2-C-methyl-D-erythritol <=> 2-C-Methyl-D-erythritol 2,4-cyclodiphosphate + CMP (R05637, EC 4.6.1.12). Catalysed by 2-C-methyl-D-erythritol 2,4-cyclodiphosphate synthase: ELQ87_21055.
6. 2-C-Methyl-D-erythritol 2,4-cyclodiphosphate <=> 1-Hydroxy-2-methyl-2-butenyl 4-diphosphate. 2-C-Methyl-D-erythritol 2,4-cyclodiphosphate + 2 Reduced ferredoxin <=> 1-Hydroxy-2-methyl-2-butenyl 4-diphosphate + H2O + 2 Oxidized ferredoxin (R08689, EC 1.17.7.1). Catalysed by (E)-4-hydroxy-3-methylbut-2-enyl-diphosphate synthase: ELQ87_05310, ELQ87_11200. Alternatively: 1-Hydroxy-2-methyl-2-butenyl 4-diphosphate + H2O + Oxidized flavodoxin <=> 2-C-Methyl-D-erythritol 2,4-cyclodiphosphate + Reduced flavodoxin (R10859, EC 1.17.7.3). Catalysed by (E)-4-hydroxy-3-methylbut-2-enyl-diphosphate synthase: ELQ87_05310, ELQ87_11200.
7. 1-Hydroxy-2-methyl-2-butenyl 4-diphosphate <=> Isopentenyl diphosphate. 1-Hydroxy-2-methyl-2-butenyl 4-diphosphate + 2 Reduced ferredoxin + 2 H+ <=> Isopentenyl diphosphate + 2 Oxidized ferredoxin + H2O (R05884, EC 1.17.7.4). Catalysed by 4-hydroxy-3-methylbut-2-en-1-yl diphosphate reductase: ELQ87_14065.
8. Isopentenyl diphosphate <=> Dimethylallyl diphosphate (R01123, EC 5.3.3.2). Catalysed by isopentenyl-diphosphate Delta-isomerase: ELQ87_05395.

Reaction sequence 14 (genes listed for only part of it)
1. Malonyl-CoA <=> 3,5,7,9,11,13,15-Heptaoxo-hexadecanoyl-[acp]. 8 Malonyl-CoA + Acyl-carrier protein <=> 3,5,7,9,11,13,15-Heptaoxo-hexadecanoyl-[acp] + 8 CO2 + 8 CoA (R09258, EC 2.3.1.-). Catalysed by minimal PKS ketosynthase (KS/KS alpha): ELQ87_00815, ELQ87_08170; minimal PKS chain-length factor (CLF/KS beta): ELQ87_00820, ELQ87_08175; minimal PKS acyl carrier protein: ELQ87_00825, ELQ87_08180.
2. 3,5,7,9,11,13,15-Heptaoxo-hexadecanoyl-[acp] <=> 7,9,12-Octaketide intermediate 1 (R09259). Catalysed by minimal PKS ketosynthase (KS/KS alpha): ELQ87_00815, ELQ87_08170; minimal PKS chain-length factor (CLF/KS beta): ELQ87_00820, ELQ87_08175; minimal PKS acyl carrier protein: ELQ87_00825, ELQ87_08180.
3. 7,9,12-Octaketide intermediate 1 <=> 7,9,12-Octaketide intermediate 2. 7,9,12-Octaketide intermediate 1 + NADPH + H+ <=> 7,9,12-Octaketide intermediate 2 + NADP+ (R09262, EC 1.1.1.-). Catalysed by ketoreductase: ELQ87_00830, ELQ87_08020.
4. 7,9,12-Octaketide intermediate 2 <=> 7,9,12-Octaketide intermediate 3. 7,9,12-Octaketide intermediate 2 <=> 7,9,12-Octaketide intermediate 3 + 2 H2O (R09265, EC 4.2.1.-). Catalysed by aromatase: ELQ87_00835, ELQ87_08150.
5. 7,9,12-Octaketide intermediate 3 <=> Octaketide bicyclic intermediate. 7,9,12-Octaketide intermediate 3 <=> Octaketide bicyclic intermediate + H2O (R09305, EC 4.-.-.-). Catalysed by cyclase: ELQ87_08010.
6. From the substrate of step 1: Malonamoyl-[acyl-carrier protein] + Malonyl-CoA <=> 18-Carbamoyl-3,5,7,9,11,13,15,17-octaoxooctadecanoyl-[acp]. Malonamoyl-[acyl-carrier protein] + 8 Malonyl-CoA <=> 18-Carbamoyl-3,5,7,9,11,13,15,17-octaoxooctadecanoyl-[acp] + 8 CO2 + 8 CoA (R11516, EC 2.3.1.260). Catalysed by minimal PKS ketosynthase (KS/KS alpha): ELQ87_00815, ELQ87_08170; minimal PKS chain-length factor (CLF/KS beta): ELQ87_00820, ELQ87_08175; minimal PKS acyl carrier protein: ELQ87_00825, ELQ87_08180.
7. 18-Carbamoyl-3,5,7,9,11,13,15,17-octaoxooctadecanoyl-[acp] <=> C-9 Reduced nonaketamide. 18-Carbamoyl-3,5,7,9,11,13,15,17-octaoxooctadecanoyl-[acp] + NADPH + H+ <=> C-9 Reduced nonaketamide + NADP+ (R06642, EC 1.1.1.-). Catalysed by ketoreductase: ELQ87_00830, ELQ87_08020.
8. C-9 Reduced nonaketamide <=> Nonaketamide monocyclic intermediate. Reaction R09187. No gene is listed for this step.
9. Nonaketamide monocyclic intermediate <=> Nonaketamide tricyclic intermediate. Reaction R09188. No gene is listed for this step.
10. From the substrate of step 6: Malonyl-CoA <=> 3,5,7,9,11,13,15,17,19-Nonaoxo-eicosanoyl-[acp]. 10 Malonyl-CoA + Acyl-carrier protein <=> 3,5,7,9,11,13,15,17,19-Nonaoxo-eicosanoyl-[acp] + 10 CO2 + 10 CoA (R06643, EC 2.3.1.235, 2.3.1.-). Catalysed by minimal PKS ketosynthase (KS/KS alpha): ELQ87_00815, ELQ87_08170; minimal PKS chain-length factor (CLF/KS beta): ELQ87_00820, ELQ87_08175; minimal PKS acyl carrier protein: ELQ87_00825, ELQ87_08180.
11. 3,5,7,9,11,13,15,17,19-Nonaoxo-eicosanoyl-[acp] <=> 7,9,12-Decaketide intermediate 1. Reaction R09260. No gene is listed for this step.
12. 7,9,12-Decaketide intermediate 1 <=> 7,9,12-Decaketide intermediate 2. 7,9,12-Decaketide intermediate 1 + NADPH + H+ <=> 7,9,12-Decaketide intermediate 2 + NADP+ (R09263, EC 1.1.1.-). Catalysed by ketoreductase: ELQ87_00830, ELQ87_08020.
13. 7,9,12-Decaketide intermediate 2 <=> 7,9,12-Decaketide intermediate 3. Reaction R09266. No gene is listed for this step.
14. 7,9,12-Decaketide intermediate 3 <=> Deoxynogalonate. Reaction R09325. No gene is listed for this step.
15. From the product of step 10: 3,5,7,9,11,13,15,17,19-Nonaoxo-eicosanoyl-[acp] <=> 7,12-Decaketide intermediate 1. Reaction R09268. No gene is listed for this step.
16. 7,12-Decaketide intermediate 1 <=> Decaketide tricyclic intermediate. Reaction R09350. No gene is listed for this step.
17. From the product of step 10: 3,5,7,9,11,13,15,17,19-Nonaoxo-eicosanoyl-[acp] <=> 9,14-Decaketide intermediate 1. Reaction R09269. No gene is listed for this step.

Reaction sequence 15
1. L-Glutamyl-tRNA(Glu) <=> (S)-4-Amino-5-oxopentanoate. Reaction R04109 (ELQ87_16890), as in step 2 of reaction sequence 10.
2. (S)-4-Amino-5-oxopentanoate <=> 5-Aminolevulinate. Reaction R02272 (ELQ87_01895, hemL, ELQ87_38500), as in step 3 of reaction sequence 10.
3. 5-Aminolevulinate <=> Porphobilinogen. Reaction R00036 (hemB), as in step 4 of reaction sequence 10.
4. Porphobilinogen <=> Hydroxymethylbilane. Reaction R00084 (hemC, ELQ87_16885), as in step 5 of reaction sequence 10.
5. Hydroxymethylbilane <=> Uroporphyrinogen III. Reaction R03165 (ELQ87_23745), as in step 6 of reaction sequence 10.
6. Uroporphyrinogen III <=> Coproporphyrinogen III. Reaction R03197 (hemE), as in step 7 of reaction sequence 10.
7. Coproporphyrinogen III <=> Coproporphyrin III. Coproporphyrinogen III + 3 Oxygen <=> Coproporphyrin III + 3 Hydrogen peroxide (R04178, EC 1.3.3.15). Catalysed by protoporphyrinogen/coproporphyrinogen III oxidase: hemG.
8. Coproporphyrin III <=> Fe-coproporphyrin III. Fe-coproporphyrin III + 2 H+ <=> Coproporphyrin III + Fe2+ (R11329, EC 4.99.1.9). Catalysed by protoporphyrin/coproporphyrin ferrochelatase: ELQ87_10460.
9. Fe-coproporphyrin III <=> Heme. Fe-coproporphyrin III + 2 Hydrogen peroxide <=> Heme + 2 CO2 + 4 H2O (R11522, EC 1.3.98.5). Catalysed by hydrogen peroxide-dependent heme synthase: ELQ87_09020.

Reaction sequence 16
1. ADP <=> dADP. dADP + Thioredoxin disulfide + H2O <=> Thioredoxin + ADP (R02017, EC 1.17.4.1). Catalysed by ribonucleoside-diphosphate reductase alpha chain: ELQ87_10720, ELQ87_13250; ribonucleoside-diphosphate reductase beta chain: ELQ87_13255.
2. dADP <=> dATP. ATP + dADP <=> ADP + dATP (R01137, EC 2.7.4.6). Catalysed by nucleoside-diphosphate kinase: ELQ87_26290.
3. New starting compound: GDP <=> dGDP. dGDP + Thioredoxin disulfide + H2O <=> GDP + Thioredoxin (R02019, EC 1.17.4.1). Catalysed by ribonucleoside-diphosphate reductase alpha chain: ELQ87_10720, ELQ87_13250; ribonucleoside-diphosphate reductase beta chain: ELQ87_13255.
4. dGDP <=> dGTP. ATP + dGDP <=> ADP + dGTP (R01857, EC 2.7.4.6). Catalysed by nucleoside-diphosphate kinase: ELQ87_26290.
5. New starting compound: CDP <=> dCDP. dCDP + Thioredoxin disulfide + H2O <=> Thioredoxin + CDP (R02024, EC 1.17.4.1). Catalysed by ribonucleoside-diphosphate reductase alpha chain: ELQ87_10720, ELQ87_13250; ribonucleoside-diphosphate reductase beta chain: ELQ87_13255.
6. dCDP <=> dCTP. ATP + dCDP <=> ADP + dCTP (R02326, EC 2.7.4.6). Catalysed by nucleoside-diphosphate kinase: ELQ87_26290.
7. New starting compound: UDP <=> dUDP. dUDP + Thioredoxin disulfide + H2O <=> Thioredoxin + UDP (R02018, EC 1.17.4.1). Catalysed by ribonucleoside-diphosphate reductase alpha chain: ELQ87_10720, ELQ87_13250; ribonucleoside-diphosphate reductase beta chain: ELQ87_13255.
8. dUDP <=> dUTP. ATP + dUDP <=> ADP + dUTP (R02331, EC 2.7.4.6). Catalysed by nucleoside-diphosphate kinase: ELQ87_26290.

Reaction sequence 17
1. L-Glutamyl-tRNA(Glu) <=> (S)-4-Amino-5-oxopentanoate. Reaction R04109 (ELQ87_16890), as in step 2 of reaction sequence 10.
2. (S)-4-Amino-5-oxopentanoate <=> 5-Aminolevulinate. Reaction R02272 (ELQ87_01895, hemL, ELQ87_38500), as in step 3 of reaction sequence 10.
3. 5-Aminolevulinate <=> Porphobilinogen. Reaction R00036 (hemB), as in step 4 of reaction sequence 10.
4. Porphobilinogen <=> Hydroxymethylbilane. Reaction R00084 (hemC, ELQ87_16885), as in step 5 of reaction sequence 10.
5. Hydroxymethylbilane <=> Uroporphyrinogen III. Reaction R03165 (ELQ87_23745), as in step 6 of reaction sequence 10.
6. Uroporphyrinogen III <=> Precorrin 2. 2 S-Adenosyl-L-methionine + Uroporphyrinogen III <=> 2 S-Adenosyl-L-homocysteine + Precorrin 2 (R03194, EC 2.1.1.107). Catalysed by uroporphyrin-III C-methyltransferase / precorrin-2 dehydrogenase / sirohydrochlorin ferrochelatase: cobA (ELQ87_31975).
7. Precorrin 2 <=> Sirohydrochlorin. Precorrin 2 + NAD+ <=> Sirohydrochlorin + NADH + H+ (R03947, EC 1.3.1.76). Catalysed by uroporphyrin-III C-methyltransferase / precorrin-2 dehydrogenase / sirohydrochlorin ferrochelatase: cobA.
8. Sirohydrochlorin <=> Siroheme. Siroheme + 2 H+ <=> Fe2+ + Sirohydrochlorin (R02864, EC 4.99.1.4). Catalysed by uroporphyrin-III C-methyltransferase / precorrin-2 dehydrogenase / sirohydrochlorin ferrochelatase: cobA.

Reaction sequence 18
1. D-Fructose 6-phosphate <=> D-Glucosamine 6-phosphate. L-Glutamine + D-Fructose 6-phosphate <=> L-Glutamate + D-Glucosamine 6-phosphate (R00768, EC 2.6.1.16). Catalysed by glutamine---fructose-6-phosphate transaminase (isomerizing): glmS (ELQ87_15760), glmS (ELQ87_24615).
2. D-Glucosamine 6-phosphate <=> alpha-D-Glucosamine 1-phosphate. alpha-D-Glucosamine 1-phosphate <=> D-Glucosamine 6-phosphate (R02060, EC 5.4.2.10). Catalysed by phosphoglucosamine mutase: ELQ87_15775.
3. alpha-D-Glucosamine 1-phosphate <=> N-Acetyl-alpha-D-glucosamine 1-phosphate. Acetyl-CoA + alpha-D-Glucosamine 1-phosphate <=> CoA + N-Acetyl-alpha-D-glucosamine 1-phosphate (R05332, EC 2.3.1.157). Catalysed by bifunctional UDP-N-acetylglucosamine pyrophosphorylase / glucosamine-1-phosphate N-acetyltransferase: glmU (ELQ87_22870).
4. N-Acetyl-alpha-D-glucosamine 1-phosphate <=> UDP-N-acetyl-alpha-D-glucosamine. UTP + N-Acetyl-alpha-D-glucosamine 1-phosphate <=> Diphosphate + UDP-N-acetyl-alpha-D-glucosamine (R00416, EC 2.7.7.23). Catalysed by bifunctional UDP-N-acetylglucosamine pyrophosphorylase / glucosamine-1-phosphate N-acetyltransferase: glmU.
5. UDP-N-acetyl-alpha-D-glucosamine <=> UDP-N-acetyl-3-(1-carboxyvinyl)-D-glucosamine. Phosphoenolpyruvate + UDP-N-acetyl-alpha-D-glucosamine <=> UDP-N-acetyl-3-(1-carboxyvinyl)-D-glucosamine + Orthophosphate (R00660, EC 2.5.1.7). Catalysed by UDP-N-acetylglucosamine 1-carboxyvinyltransferase: ELQ87_09240, murA (ELQ87_23780).
6. UDP-N-acetyl-3-(1-carboxyvinyl)-D-glucosamine <=> UDP-N-acetylmuramate. UDP-N-acetylmuramate + NAD+ <=> UDP-N-acetyl-3-(1-carboxyvinyl)-D-glucosamine + NADH + H+ (R03191, EC 1.3.1.98). Catalysed by UDP-N-acetylmuramate dehydrogenase: ELQ87_16065. Alternatively: UDP-N-acetylmuramate + NADP+ <=> UDP-N-acetyl-3-(1-carboxyvinyl)-D-glucosamine + NADPH + H+ (R03192, EC 1.3.1.98). Catalysed by UDP-N-acetylmuramate dehydrogenase: ELQ87_16065.

Reaction sequence 19 (genes listed for only part of it)
1. Oxaloacetate + Propanoyl-CoA <=> 2-Methylcitrate. 2-Methylcitrate + CoA <=> Propanoyl-CoA + Oxaloacetate + H2O (R00931, EC 2.3.3.5). Catalysed by 2-methylcitrate synthase: ELQ87_02230.
2. 2-Methylcitrate <=> 2-Methyl-trans-aconitate. Reaction R11263. No gene is listed for this step.
3. 2-Methyl-trans-aconitate <=> (Z)-But-2-ene-1,2,3-tricarboxylate. Reaction R11264. No gene is listed for this step.
* Alternative to steps 2-3: 2-Methylcitrate <=> (Z)-But-2-ene-1,2,3-tricarboxylate. 2-Methylcitrate <=> (Z)-But-2-ene-1,2,3-tricarboxylate + H2O (R04424, EC 4.2.1.79). Catalysed by 2-methylcitrate dehydratase: ELQ87_02240.
4. (Z)-But-2-ene-1,2,3-tricarboxylate <=> (2S,3R)-3-Hydroxybutane-1,2,3-tricarboxylate. (2S,3R)-3-Hydroxybutane-1,2,3-tricarboxylate <=> (Z)-But-2-ene-1,2,3-tricarboxylate + H2O (R04425, EC 4.2.1.99). Catalysed by aconitate hydratase A / 2-methylisocitrate dehydratase: acnA.
5. (2S,3R)-3-Hydroxybutane-1,2,3-tricarboxylate <=> Succinate. (2S,3R)-3-Hydroxybutane-1,2,3-tricarboxylate <=> Pyruvate + Succinate (R00409, EC 4.1.3.30). Catalysed by isocitrate/methylisocitrate lyase: aceA (ELQ87_02195); methylisocitrate lyase: prpB (ELQ87_02235).
6. Succinate <=> Fumarate. Reaction R02164 (ELQ87_04205, ELQ87_13920, ELQ87_15110, ELQ87_04200, ELQ87_13925, ELQ87_15115, ELQ87_04210, sdhC, ELQ87_15105), as in step 8 of reaction sequence 3.
7. Fumarate <=> (S)-Malate. Reaction R01082 (ELQ87_14110, ELQ87_14115), as in step 9 of reaction sequence 3.
8. (S)-Malate <=> Oxaloacetate. Reaction R00342 (ELQ87_15340), as in step 10 of reaction sequence 3.

Reaction sequence 20
1. Acetyl-CoA + Oxaloacetate <=> Citrate. Reaction R00351 (ELQ87_10575, ELQ87_21770, ELQ87_24975, ELQ87_02230), as in step 1 of reaction sequence 3.
2. Citrate <=> cis-Aconitate. Reaction R01325 (acnA), as in step 2 of reaction sequence 3.
3. cis-Aconitate <=> Isocitrate. Reaction R01900 (acnA), as in step 2 of reaction sequence 3.
4. Isocitrate <=> Glyoxylate. Isocitrate <=> Succinate + Glyoxylate (R00479, EC 4.1.3.1). Catalysed by isocitrate/methylisocitrate lyase: aceA.
5. Acetyl-CoA + Glyoxylate <=> (S)-Malate. (S)-Malate + CoA <=> Acetyl-CoA + H2O + Glyoxylate (R00472, EC 2.3.3.9). Catalysed by malate synthase: aceB (ELQ87_02200), ELQ87_07220.
6. (S)-Malate <=> Oxaloacetate. Reaction R00342 (ELQ87_15340), as in step 10 of reaction sequence 3.

Reaction sequence 21
1. L-Aspartate <=> Iminoaspartate. L-Aspartate + Oxygen <=> Iminoaspartate + Hydrogen peroxide (R00481, EC 1.4.3.16). Catalysed by L-aspartate oxidase: ELQ87_17190.
2. Iminoaspartate <=> Quinolinate. Quinolinate + 2 H2O + Orthophosphate <=> Iminoaspartate + Glycerone phosphate (R04292, EC 2.5.1.72). Catalysed by quinolinate synthase: nadA (ELQ87_28520).
3. Quinolinate <=> Nicotinate D-ribonucleotide. Nicotinate D-ribonucleotide + Diphosphate + CO2 <=> Quinolinate + 5-Phospho-alpha-D-ribose 1-diphosphate (R03348, EC 2.4.2.19). Catalysed by nicotinate-nucleotide pyrophosphorylase (carboxylating): ELQ87_17185.
4. Nicotinate D-ribonucleotide <=> Deamino-NAD+. ATP + Nicotinate D-ribonucleotide <=> Diphosphate + Deamino-NAD+ (R03005, EC 2.7.7.18). Catalysed by nicotinate-nucleotide adenylyltransferase: ELQ87_26430.
5. Deamino-NAD+ <=> NAD+. ATP + Deamino-NAD+ + Ammonia <=> AMP + Diphosphate + NAD+ (R00189, EC 6.3.1.5). Catalysed by NAD+ synthase: ELQ87_35620. Alternatively: ATP + Deamino-NAD+ + L-Glutamine + H2O <=> AMP + Diphosphate + NAD+ + L-Glutamate (R00257, EC 6.3.5.1). Catalysed by NAD+ synthase (glutamine-hydrolysing): ELQ87_28145.

Reaction sequence 22
1. L-Aspartate <=> 4-Phospho-L-aspartate. Reaction R00480 (ELQ87_17985), as in step 1 of reaction sequence 9.
2. 4-Phospho-L-aspartate <=> L-Aspartate 4-semialdehyde. Reaction R02291 (ELQ87_17980, ELQ87_26045), as in step 2 of reaction sequence 9.
3. L-Aspartate 4-semialdehyde <=> L-Homoserine. L-Homoserine + NAD+ <=> L-Aspartate 4-semialdehyde + NADH + H+ (R01773, EC 1.1.1.3). Catalysed by homoserine dehydrogenase: ELQ87_01270, ELQ87_12865. Alternatively: L-Homoserine + NADP+ <=> L-Aspartate 4-semialdehyde + NADPH + H+ (R01775, EC 1.1.1.3). Catalysed by homoserine dehydrogenase: ELQ87_01270, ELQ87_12865.

Name of this pathway: Metabolic pathways - Streptomyces griseoviridis
KEGG pathway sgd01100
